# Toluene degradation - Burkholderia pseudomallei MSHR305
KEGG pathway bpse00623
Organism: Burkholderia pseudomallei MSHR305 (Prokaryotes > Bacteria > Betaproteobacteria > Burkholderia)
Genes are placed on KEGG's reference pathway by orthology. The organism may not use every step.
Class: Metabolism > Xenobiotics biodegradation and metabolism

## Reactions
* Benzaldehyde => Benzoate. Benzaldehyde + NAD+ + H2O <=> Benzoate + NADH + H+ (R01419, EC 1.2.1.28). Catalysed by benzaldehyde dehydrogenase (NAD): BDL_1184.
* 3-Hydroxybenzaldehyde => 3-Hydroxybenzoate. 3-Hydroxybenzaldehyde + NAD+ + H2O <=> 3-Hydroxybenzoate + NADH + H+ (R07667, EC 1.2.1.28). Catalysed by benzaldehyde dehydrogenase (NAD): BDL_1184.
* 4-Hydroxybenzaldehyde => 4-Hydroxybenzoate. 4-Hydroxybenzaldehyde + NAD+ + H2O <=> 4-Hydroxybenzoate + NADH + H+ (R01293, EC 1.2.1.28). Catalysed by benzaldehyde dehydrogenase (NAD): BDL_1184.
* 4-Methylcatechol => 3-Methyl-cis,cis-hexadienedioate. 4-Methylcatechol + Oxygen <=> 3-Methyl-cis,cis-hexadienedioate (R05299, EC 1.13.11.1). Catalysed by catechol 1,2-dioxygenase: catA (BDL_5297).
* 3-Methyl-cis,cis-hexadienedioate => 4-Methylmuconolactone. 4-Methylmuconolactone <=> 3-Methyl-cis,cis-hexadienedioate (R05300, EC 5.5.1.1). Catalysed by muconate cycloisomerase: BDL_5296.
* 3-Methyl-cis,cis-hexadienedioate <=> 3-Methylmuconolactone (R09229, EC 5.5.1.1). Catalysed by muconate cycloisomerase: BDL_5296.
* 3-Chloro-2-methyldienelactone => 3-Chloro-2-methylmaleylacetate. 3-Chloro-2-methyldienelactone + H2O <=> 3-Chloro-2-methylmaleylacetate (R09220, EC 3.1.1.45). Catalysed by carboxymethylenebutenolidase: BDL_5166.
* 2-Chloro-5-methyl-cis-dienelactone => 2-Chloro-5-methylmaleylacetate. 2-Chloro-5-methyl-cis-dienelactone + H2O <=> 2-Chloro-5-methylmaleylacetate (R09222, EC 3.1.1.45). Catalysed by carboxymethylenebutenolidase: BDL_5166.
